Reactions with no subsystem in Salmonella enteritidis PT4 (strain P125109) (part 2 of 6)
Subsystem of Path2Models BMID000000140322, a genome-scale metabolic model of Salmonella enteritidis PT4 (strain P125109). It holds 889 reactions and 585 genes.

reaction | equation | compartment | EC | gene rule | PMID
RXN-14050 | 1-pyrroline-3-hydroxy-5-carboxylate + NADP(+) + 2 H2O <-> NADPH + H(+) + 4-hydroxy-L-glutamate: C5H8NO5 | intracellular | - | MetaCyc_GH9O_2420_MONOMER | -
MNXR63636_i | H(+) + NADPH + succinyl-CoA <-> CoA + 4-oxobutanoate + NADP(+) | intracellular | 1.2.1.76 | MetaCyc_GH9O_1777_MONOMER or MetaCyc_GH9O_3459_MONOMER | -
MNXR61357_i: 3-succinoylsemialdehyde-pyridine dehydrogenase | 2 H(+) + NADPH + 4-oxo-4-(pyridin-3-yl)butanoate <-> 4-oxo-4-(pyridin-3-yl)butanal + H2O + NADP(+) | intracellular | 1.2.1.83 | - | -
MNXR61355_i: pesudooxynicotine oxidase | H2O + dioxygen + pseudooxynicotine <-> 4-oxo-4-(pyridin-3-yl)butanal + hydrogen peroxide + methylammonium | intracellular | 1.4.3.24 | - | -
MNXR7361_i: N,N-dimethyl-1,4-phenylenediamine, aniline:NADP+ oxidoreductase | 2 H(+) + 4-(dimethylamino)azobenzene + 2 NADPH <-> N,N-dimethyl-1,4-phenylenediamine + 2 NADP(+) + aniline | intracellular | 1.7.1.6 | MetaCyc_GH9O_1627_MONOMER | -
RXN-14014 | (4S)-4-hydroxy-2,3,4,5-tetrahydro-(2S)-dipicolinate + NADPH + H(+) <-> (S)-2,3,4,5-tetrahydrodipicolinate(2-) + NADP(+) + H2O | intracellular | - | MetaCyc_GH9O_76_MONOMER | -
MNXR9732_i: benzoyl-CoA,NADPH:oxygen oxidoreductase (3-hydroxylating) | H(+) + benzoyl-CoA + dioxygen + NADPH <-> 3-hydroxybenzoyl-CoA(4-) + H2O + NADP(+) | intracellular | 1.14.13.58 | - | -
MNXR20711_i | H(+) + 3-hydroxybenzoyl-CoA(4-) + dioxygen <-> CoA + 2,5-dihydroxybenzoate | intracellular | - | - | -
MNXR1609_i: 2-dehydro-D-gluconate:NADP+ 2-oxidoreductase | H(+) + NADPH + 2,5-didehydro-D-gluconate <-> NADP(+) + 2-dehydro-D-gluconate | intracellular | 1.1.1.274 | MetaCyc_GH9O_3352_MONOMER | -
MNXR10005_i: 5-dehydro-D-gluconate:NADP+ 2-oxidoreductase | H(+) + NADPH + 2,5-didehydro-D-gluconate <-> NADP(+) + 5-dehydro-D-gluconate | intracellular | 1.1.1.-, 1.1.1.215 | MetaCyc_GH9O_3352_MONOMER | -
MNXR7181_i: D-Gluconate:NADP+ 5-oxidoreductase | H(+) + NADPH + 5-dehydro-D-gluconate <-> D-gluconate + NADP(+) | intracellular | 1.1.1.69 | MetaCyc_GH9O_5629_MONOMER | -
MNXR24214_i | H2O + 6-phosphonatooxy-D-gluconate <-> D-gluconate + phosphate | intracellular | 3.1.3.- | MetaCyc_GH9O_4782_MONOMER | -
MNXR64079_i | H(+) + a cis,cis-delta17,29-3-oxo-C48:2-[acp] + NADPH <-> a cis,cis-delta17,29-3-hydroxyC48:2-[acp] + NADP(+) | intracellular | 1.1.1.100 | MetaCyc_GH9O_2325_MONOMER | -
MNXR64035_i | H(+) + a cis-delta9-3-oxo-C28:1-[acp] + NADPH <-> a cis-delta9-3-hydroxyC28:1-[acp] + NADP(+) | intracellular | 1.1.1.100 | MetaCyc_GH9O_2325_MONOMER | -
MNXR64021_i | H(+) + a cis-delta11-3-oxo-C30:1-[acp] + NADPH <-> a cis-delta11-3-hydroxyC30:1-[acp] + NADP(+) | intracellular | 1.1.1.100 | MetaCyc_GH9O_2325_MONOMER | -
MNXR23882_i | H(+) + NADPH + a 3-oxo-palmitoyl-[acp] <-> an (R)-3-hydroxypalmitoyl-[acp] + NADP(+) | intracellular | 1.1.1.100 | MetaCyc_GH9O_2325_MONOMER | -
MNXR64043_i | H(+) + a cis-delta21-3-oxo-C40:1-[acp] + NADPH <-> a cis-delta21-3-hydroxyC40:1-[acp] + NADP(+) | intracellular | 1.1.1.100 | MetaCyc_GH9O_2325_MONOMER | -
MNXR64012_i | H(+) + a cis-delta19-3-oxo-C38:1-[acp] + NADPH <-> a cis-delta19-3-hydroxyC38:1-[acp] + NADP(+) | intracellular | 1.1.1.100 | MetaCyc_GH9O_2325_MONOMER | -
MNXR64031_i | H(+) + a cis,cis-delta13,25-3-oxo-C44:2-[acp] + NADPH <-> a cis,cis-delta13,25-3-hydroxyC44:2-[acp] + NADP(+) | intracellular | 1.1.1.100 | MetaCyc_GH9O_2325_MONOMER | -
MNXR23892_i | H(+) + a 3-oxo-cis-vaccenoyl-[acp] + NADPH <-> a (R)-3-hydroxy-cis-vaccenoyl-[acp] + NADP(+) | intracellular | 1.1.1.100 | MetaCyc_GH9O_2325_MONOMER | -
MNXR23893_i | a (R)-3-hydroxy-cis-vaccenoyl-[acp] <-> a cis-vaccen-2-enoyl-[acp] + H2O | intracellular | 4.2.1.59 | - | -
MNXR23894_i | H(+) + a cis-vaccen-2-enoyl-[acp] + NADPH <-> a cis-vaccenoyl-[acp] + NADP(+) | intracellular | - | - | -
MNXR37890_i | H(+) + cis-vaccenate + holo-[acyl-carrier protein] <-> a cis-vaccenoyl-[acp] + H2O | intracellular | 3.1.2.14 | - | -
MNXR20965_i | H(+) + a 3-oxo-cis-Δ7-tetradecenoyl-[acp] + NADPH <-> a 3R-hydroxy cis Δ7-tetradecenoyl-[acp] + NADP(+) | intracellular | 1.1.1.100 | MetaCyc_GH9O_2325_MONOMER | -
MNXR20966_i | a 3R-hydroxy cis Δ7-tetradecenoyl-[acp] <-> a trans-Δ3-cis-Δ7-tetradecenoyl-[acp] + H2O | intracellular | 4.2.1.59 | - | -
MNXR20967_i | H(+) + a trans-Δ3-cis-Δ7-tetradecenoyl-[acp] + NADPH <-> a cis-Δ7-tetradecenoyl-[acp] + NADP(+) | intracellular | 1.3.1.10 | - | -
MNXR37316_i | a 3-oxo-cis-Δ9-hexadecenoyl-[acp] + CO(2) + holo-[acyl-carrier protein] <-> a cis-Δ7-tetradecenoyl-[acp] + a malonyl-[acp] | intracellular | 2.3.1.41 | - | -
MNXR47463_i | CO(2) + an acetoacetyl-[acp] + holo-[acyl-carrier protein] <-> acetyl-[acyl-carrier protein] + a malonyl-[acp] | intracellular | 2.3.1.41 | MetaCyc_GH9O_590_MONOMER or MetaCyc_GH9O_2323_MONOMER or MetaCyc_GH9O_2327_MONOMER | -
MNXR24531_i | CoA + CO(2) + a 3-oxo-behenoyl-[acp] <-> icosanoyl-CoA(4-) + a malonyl-[acp] | intracellular | 2.3.1.41 | MetaCyc_GH9O_2327_MONOMER | -
MNXR62017_i | H(+) + holo-[acyl-carrier protein] + malonyl-CoA <-> CoA + a malonyl-[acp] | intracellular | 2.3.1.39 | MetaCyc_GH9O_2326_MONOMER | -
MNXR62388_i | a 3-oxo-glutaryl-[acp] methyl ester + CoA + CO(2) <-> a malonyl-[acp] + malonyl-CoA methyl ester | intracellular | 2.3.1.180 | - | -
MNXR37413_i | a 3-oxo-pimelyl-[acp] methyl ester + CO(2) + holo-[acyl-carrier protein] <-> a glutaryl-[acp] methyl ester + a malonyl-[acp] | intracellular | 2.3.1.41 | - | -
MNXR21508_i | H(+) + an enoylglutaryl-[acp] methyl ester + NADPH <-> a glutaryl-[acp] methyl ester + NADP(+) | intracellular | 1.3.1.10 | - | -
MNXR64085_i | H(+) + a cis,cis-delta11,29-3-oxo-C48:2-[acp] + NADPH <-> a cis,cis-delta11,29-3-hydroxy C48:2-[acp] + NADP(+) | intracellular | 1.1.1.100 | MetaCyc_GH9O_2325_MONOMER | -
MNXR64074_i | H(+) + a cis,cis-delta21,39-3-oxo-C58:2-[acp] + NADPH <-> a cis,cis-delta21,39-3-hydroxyC58:2-[acp] + NADP(+) | intracellular | 1.1.1.100 | MetaCyc_GH9O_2325_MONOMER | -
MNXR2261_i: reduced-riboflavin:NADP+ oxidoreductase | 2 H(+) + riboflavin + NADPH <-> H(+) + reduced riboflavin + NADP(+) | intracellular | 1.5.1.30, 1.5.1.41 | MetaCyc_GH9O_4926_MONOMER | -
MNXR64040_i | H(+) + a cis,cis-delta7,19-3-oxo-C38:2-[acp] + NADPH <-> a cis,cis-delta7,19-3-hydroxyC38:2-[acp] + NADP(+) | intracellular | 1.1.1.100 | MetaCyc_GH9O_2325_MONOMER | -
MNXR21510_i | H(+) + a 3-oxo-pimelyl-[acp] methyl ester + NADPH <-> a 3R-hydroxypimelyl-[acp] methyl ester + NADP(+) | intracellular | 1.1.1.100 | MetaCyc_GH9O_2325_MONOMER | -
MNXR21511_i | a 3R-hydroxypimelyl-[acp] methyl ester <-> an enoylpimelyl-[acp] methyl ester + H2O | intracellular | 4.2.1.59 | - | -
MNXR21512_i | H(+) + an enoylpimelyl-[acp] methyl ester + NADPH <-> a pimelyl-[acp] methyl ester + NADP(+) | intracellular | 1.3.1.10 | - | -
MNXR21513_i | H(+) + a pimelyl-[acp] + methanol <-> a pimelyl-[acp] methyl ester + H2O | intracellular | 3.1.1.85 | - | -
MNXR64091_i | H(+) + a cis,cis-delta19,31-3-oxo-C50:2-[acp] + NADPH <-> a cis,cis-delta19,31-3-hydroxyC50:2-[acp] + NADP(+) | intracellular | 1.1.1.100 | MetaCyc_GH9O_2325_MONOMER | -
MNXR24442_i | NADPH + a 3-oxo-behenoyl-[acp] <-> NADP(+) + a (R)-3-hydroxybehenoyl-[acp] | intracellular | 1.1.1.100 | MetaCyc_GH9O_2325_MONOMER | -
MNXR62701_i | H(+) + NADPH + selenodiglutathione(2-) <-> H(+) + NADP(+) + glutathione + glutathioselenol(1-) | intracellular | - | - | -
MNXR59599_i: S-(2-Hydroxyacyl)glutathione hydrolase | H2O + S-(2-hydroxyacyl)glutathione <-> glutathione + 2-hydroxy carboxylate | intracellular | 3.1.2.6 | MetaCyc_GH9O_3345_MONOMER | -
MNXR20437_i | glutathione + RX <-> HX + a glutathione-toxin conjugate | intracellular | 2.5.1.18 | MetaCyc_GH9O_3912_MONOMER or MetaCyc_GH9O_4566_MONOMER | -
MNXR35949_i | H2O + a glutathione-toxin conjugate <-> a [Cys-Gly]-S-conjugate + L-glutamate | intracellular | 3.4.19.9 | MetaCyc_GH9O_4401_MONOMER | -
MNXR36124_i | S-alkyl-L-cysteine + glycine <-> a [Cys-Gly]-S-conjugate + H2O | intracellular | 3.4.11.2 | MetaCyc_GH9O_2499_MONOMER | -
MNXR36811_i: putrescine aminotransferase | putrescine + 2-oxoglutarate <-> 1-pyrroline + H2O + L-glutamate | intracellular | 2.6.1.82 | MetaCyc_GH9O_4006_MONOMER | -
MNXR8758_i: R07408 | 1-pyrroline + H2O <-> 4-ammoniobutanal | intracellular | 1.4.3.10, 1.5.99.6, 2.6.1.82 | - | -
MNXR63001_i | L-glutamate + N-acetylglutaminylglutamine amide <-> L-glutamine zwitterion + N-acetylglutaminylglutamine | intracellular | - | MetaCyc_GH9O_515_MONOMER or MetaCyc_GH9O_1518_MONOMER | -
MNXR63000_i | H(+) + CoA + H2O + N-acetylglutaminylglutamine <-> acetyl-CoA(4-) + 2 L-glutamine zwitterion | intracellular | - | - | -
MNXR22325_i | CoA + 3,22-dioxochol-4-en-24-oyl-CoA <-> acetyl-CoA(4-) + 3-oxo-23,24-bisnorchol-4-en-22-oyl-CoA | intracellular | 2.3.1.16 | MetaCyc_GH9O_576_MONOMER or MetaCyc_GH9O_4928_MONOMER | -
MNXR62627_i | CoA + 3-oxohexanoyl-CoA <-> acetyl-CoA(4-) + butanoyl-CoA | intracellular | 2.3.1.16 | MetaCyc_GH9O_576_MONOMER or MetaCyc_GH9O_4928_MONOMER | -
MNXR19372_i | CoA + a ribosomal protein-N-acetyl-L-alanine <-> acetyl-CoA(4-) + a ribosomal protein-L-alanine | intracellular | 2.3.1.128 | MetaCyc_GH9O_2359_MONOMER | -
MNXR21332_i | CoA + 4-hydroxybenzoyl-acetyl-CoA <-> acetyl-CoA(4-) + 4-hydroxybenzoyl-CoA(4-) | intracellular | 2.3.1.16 | MetaCyc_GH9O_576_MONOMER or MetaCyc_GH9O_4928_MONOMER | -
MNXR22522_i | 2 H2O + acetyl-CoA(4-) <-> 5 H(+) + CoA + glyoxylate | intracellular | - | - | -
MNXR7278_i: glycine:NAD+ oxidoreductase (deaminating) | H2O + glycine + NAD(+) <-> H(+) + NADH(2-) + NH4(+) + glyoxylate | intracellular | 1.4.1.1, 1.4.1.10 | MetaCyc_GH9O_3792_MONOMER | -
MNXR3074_i | D-threo-isocitrate(3-) <-> succinate(2-) + glyoxylate | intracellular | 4.1.3.1 | MetaCyc_GH9O_5166_MONOMER | -
MNXR62931_i | H(+) + 2-iminoacetate + H2O <-> NH4(+) + glyoxylate | intracellular | 1.4.3.19 | - | -
MNXR14767_i: Cystathionine L-homocysteine-lyase (deaminating) | H2O + cystathionine <-> homocysteine zwitterion + NH4(+) + pyruvate | intracellular | 4.4.1.8 | SEN1498 or SEN3004 | -
MNXR1067_i: R07641 | 2 H(+) + carbamoyl phosphate(2-) + 2 ADP + phosphate <-> NH4(+) + 2 ATP + bicarbonate | intracellular | 6.3.4.16, 6.3.5.5 | MetaCyc_GH9O_81_MONOMER or MetaCyc_GH9O_82_MONOMER | -
MNXR61852_i | H(+) + ADP + phosphate + malonyl-CoA <-> acetyl-CoA(4-) + ATP + bicarbonate | intracellular | 6.4.1.2 | MetaCyc_GH9O_295_MONOMER or MetaCyc_GH9O_4200_MONOMER or MetaCyc_GH9O_4201_MONOMER | -
MNXR20175_i | H(+) + a carboxylated-biotinylated [BCCP dimer] + ADP + phosphate <-> ATP + bicarbonate + a biotinylated [BCCP dimer] | intracellular | 6.3.4.14 | MetaCyc_GH9O_4201_MONOMER | -
MNXR6776_i | oxaloacetate + phosphate <-> bicarbonate + phosphoenolpyruvate | intracellular | 4.1.1.31 | MetaCyc_GH9O_5094_MONOMER | -
MNXR1539_i: Phosphoenolpyruvate:glycerone phosphotransferase | pyruvate + glycerone phosphate <-> glycerone + phosphoenolpyruvate | intracellular | 2.7.1.121 | MetaCyc_GH9O_5083_MONOMER | -
MNXR37937_i | glycerone + D-glyceraldehyde 3-phosphate <-> beta-D-fructofuranose 6-phosphate(2-) | intracellular | 4.1.2.- | MetaCyc_GH9O_5082_MONOMER | -
MNXR37190_i | H(+) + NADH(2-) + beta-D-fructofuranose 6-phosphate(2-) <-> NAD(+) + D-mannitol 1-phosphate | intracellular | 1.1.1.17 | MetaCyc_GH9O_4568_MONOMER | -
MNXR63912_i | H(+) + NADH(2-) + L-glutamine residue <-> an ubiquinol + NAD(+) | intracellular | 1.6.5.3, 1.6.5.9 | MetaCyc_GH9O_648_MONOMER or MetaCyc_GH9O_649_MONOMER or MetaCyc_GH9O_651_MONOMER or MetaCyc_GH9O_652_MONOMER or MetaCyc_GH9O_653_MONOMER or MetaCyc_GH9O_654_MONOMER or MetaCyc_GH9O_655_MONOMER or MetaCyc_GH9O_656_MONOMER or MetaCyc_GH9O_657_MONOMER or MetaCyc_GH9O_658_MONOMER or MetaCyc_GH9O_659_MONOMER or MetaCyc_GH9O_660_MONOMER | -
MNXR63948_i | (S)-dihydroorotate + L-glutamine residue <-> an ubiquinol + orotate | intracellular | 1.3.5.2, 1.3.99.11 | MetaCyc_GH9O_2498_MONOMER | -
MNXR63940_i | nitrite + H2O + L-glutamine residue <-> an ubiquinol + nitrate | intracellular | 1.7.99.4 | MetaCyc_GH9O_731_MONOMER or MetaCyc_GH9O_733_MONOMER | -
MNXR64189_i | succinate(2-) + L-glutamine residue <-> an ubiquinol + fumarate(2-) | intracellular | 1.3.5.1 | MetaCyc_GH9O_2795_MONOMER or MetaCyc_GH9O_2796_MONOMER | -
MNXR63984_i | H(+) + an ubiquinol + (S)-1-pyrroline-5-carboxylate <-> L-proline + L-glutamine residue | intracellular | - | MetaCyc_GH9O_2420_MONOMER | -
MNXR62045_i | 5 H(+) + NADH(2-) + L-glutamine residue <-> 4 H(+) + an ubiquinol + NAD(+) | intracellular | 1.6.5.3 | MetaCyc_GH9O_648_MONOMER or MetaCyc_GH9O_649_MONOMER or MetaCyc_GH9O_650_MONOMER or MetaCyc_GH9O_651_MONOMER or MetaCyc_GH9O_652_MONOMER or MetaCyc_GH9O_653_MONOMER or MetaCyc_GH9O_654_MONOMER or MetaCyc_GH9O_655_MONOMER or MetaCyc_GH9O_656_MONOMER or MetaCyc_GH9O_657_MONOMER or MetaCyc_GH9O_658_MONOMER or MetaCyc_GH9O_659_MONOMER or MetaCyc_GH9O_660_MONOMER | -
MNXR61449_i | 2 a reduced c-type cytochrome + L-glutamine residue <-> an ubiquinol + 2 ferricytochrome c | intracellular | 1.10.2.2 | - | -
MNXR63906_i | 4 H(+) + 2 H2O + 2 L-glutamine residue <-> 4 H(+) + 2 an ubiquinol + dioxygen | intracellular | 1.10.3.- | - | -
MNXR62271_i | ethanol + L-glutamine residue <-> an ubiquinol + acetaldehyde | intracellular | 1.1.5.5 | MetaCyc_GH9O_1491_MONOMER or MetaCyc_GH9O_1728_MONOMER or MetaCyc_GH9O_2684_MONOMER | -
MNXR63907_i | 8 H(+) + 2 H2O + 2 L-glutamine residue <-> 8 H(+) + 2 an ubiquinol + dioxygen | intracellular | 1.10.3.10 | MetaCyc_GH9O_3131_MONOMER or MetaCyc_GH9O_3132_MONOMER or MetaCyc_GH9O_3133_MONOMER or MetaCyc_GH9O_3134_MONOMER | -
MNXR63900_i | L-glutamine residue + sn-glycerol 3-phosphate(2-) <-> an ubiquinol + glycerone phosphate | intracellular | 1.1.5.3 | MetaCyc_GH9O_696_MONOMER or MetaCyc_GH9O_697_MONOMER or MetaCyc_GH9O_698_MONOMER or MetaCyc_GH9O_4370_MONOMER | -
MNXR62394_i | H2O + pyruvate + L-glutamine residue <-> CO(2) + an ubiquinol + acetate | intracellular | 1.2.5.1 | MetaCyc_GH9O_188_MONOMER or MetaCyc_GH9O_2586_MONOMER | -
MNXR61961_i | beta-D-glucose + L-glutamine residue <-> an ubiquinol + D-glucono-1,5-lactone | intracellular | 1.1.5.2 | MetaCyc_GH9O_207_MONOMER | -
MNXR61934_i | H2O + 13-[O(2')-β-D-glucopyranosyl-β-D-glucopyranosyloxy]docosanoate O(6'')-acetate <-> H(+) + acetate + 13-[O(2')-β-D-glucopyranosyl-β-D-glucopyranosyloxy]docosanoate | intracellular | 3.1.1.6 | MetaCyc_GH9O_3071_MONOMER | -
RXN-13889 | a sophorosyloxyfatty acid 6',6''-diacetate: + H2O <-> a sophorosyloxyfatty acid O(6'')-acetate: + acetate + H(+) | intracellular | - | MetaCyc_GH9O_3071_MONOMER | -
MNXR61935_i | H2O + 13-sophorosyloxydocosanoate 6',6''-diacetate <-> H(+) + acetate + 13-[O(2')-β-D-glucopyranosyl-β-D-glucopyranosyloxy]docosanoate O(6'')-acetate | intracellular | 3.1.1.6 | - | -
RXN-13890 | a sophorosyloxyfatty acid O(6'')-acetate: + H2O <-> a sophorosyloxyfatty acid: + acetate + H(+) | intracellular | - | MetaCyc_GH9O_3071_MONOMER | -
MNXR32316_i | H(+) + S-adenosyl-L-homocysteine + acetate + precorrin-6A <-> precorrin-5(8-) + S-adenosyl-L-methionine + H2O | intracellular | 2.1.1.152 | - | -
MNXR57388_i | H(+) + N2-methylguanine2445 in 23S rRNA + S-adenosyl-L-homocysteine <-> guanine2445 in 23S rRNA + S-adenosyl-L-methionine | intracellular | 2.1.1.173 | MetaCyc_GH9O_2494_MONOMER | -
MNXR62487_i | H(+) + 2-O-methyluridine2552 in 23S rRNA + S-adenosyl-L-homocysteine <-> uridine2552 in 23S rRNA + S-adenosyl-L-methionine | intracellular | 2.1.1.166 | MetaCyc_GH9O_4102_MONOMER | -
MNXR710_i | H(+) + S-adenosyl-L-homocysteine + menaquinol-8 <-> S-adenosyl-L-methionine + 2-demethylmenaquinol-8 | intracellular | 2.1.1.163 | MetaCyc_GH9O_4916_MONOMER | -
MNXR55224_i | H(+) + 1,4-dihydroxy-2-naphthoate + all-trans-Octaprenyl diphosphate <-> diphosphate(3-) + CO(2) + 2-demethylmenaquinol-8 | intracellular | 2.5.1.74 | MetaCyc_GH9O_5057_MONOMER | -
MNXR9564_i | H(+) + N(omega)-hydroxyarginine + CO(2) + succinate(2-) <-> 2-oxoglutarate + dioxygen + L-argininium(1+) | intracellular | 1.14.11.34 | - | -
MNXR24262_i | (R)-2-hydroxyglutarate + dioxygen <-> 2-oxoglutarate + hydrogen peroxide | intracellular | 1.1.3.- | MetaCyc_GH9O_3458_MONOMER | -
MNXR61606_i | 2-oxoglutarate + aromatic amino acid <-> L-glutamate + an aromatic oxo-acid | intracellular | 2.6.1.57 | MetaCyc_GH9O_2512_MONOMER or MetaCyc_GH9O_5222_MONOMER | -
MNXR37935_i | a 5,10-methylene-tetrahydrofolate + ATP + L-glutamate <-> a 5,10-methylene-tetrahydrofolate + ADP + phosphate | intracellular | 6.3.2.17 | MetaCyc_GH9O_603_MONOMER | -
MNXR37110_i | ATP + an N10-formyl-tetrahydrofolate + L-glutamate <-> ADP + an N10-formyl-tetrahydrofolate + phosphate | intracellular | 6.3.2.17 | MetaCyc_GH9O_603_MONOMER | -
MNXR37108_i | a tetrahydrofolate-glutamate + ATP + L-glutamate <-> a tetrahydrofolate-glutamate + ADP + phosphate | intracellular | 6.3.2.17 | MetaCyc_GH9O_603_MONOMER | -
MNXR38010_i | ATP + alpha-N-peptidyl-L-glutamate + L-glutamate <-> a [protein] α-L-glu-α-L-glu + ADP + phosphate | intracellular | 6.3.2.- | MetaCyc_GH9O_2611_MONOMER | -
MNXR63614_i | 2 H2O + 2 ATP + 2 L-glutamine zwitterion + cobyrinate <-> 3 H(+) + 2 ADP + 2 L-glutamate + 2 phosphate + cob(II)yrinic acid a,c diamide(4-) | intracellular | 6.3.5.11 | MetaCyc_GH9O_1068_MONOMER | -
MNXR62101_i | 3 H(+) + flavin mononucleotide + 2 cob(I)yrinate a,c-diamide <-> FMNH2 + 2 cob(II)yrinic acid a,c diamide(4-) | intracellular | 1.16.8.1 | MetaCyc_GH9O_2841_MONOMER | -
MNXR23444_i | H(+) + NADH(2-) + FMNH2 + dioxygen <-> 5,6-dimethylbenzimidazole + D-erythrose 4-phosphate(2-) + unknown + NAD(+) | intracellular | 1.14.99.40 | - | -
MNXR24134_i | selenophosphate + tRNA containing 5-methylaminomethyl-2-thiouridylate <-> tRNA containing 5-methylaminomethyl-2-selenouridine + unknown | intracellular | - | MetaCyc_GH9O_3044_MONOMER | -
MNXR21100_i | H(+) + NADH(2-) + 3-methoxy-4-hydroxyphenylglycolaldehyde <-> 3-methoxy-4-hydroxyphenylglycol + NAD(+) | intracellular | 1.1.1.1 | MetaCyc_GH9O_1491_MONOMER or MetaCyc_GH9O_1728_MONOMER or MetaCyc_GH9O_2684_MONOMER | -
MNXR22914_i | H(+) + NADH(2-) + 3-methylthiopropanal <-> 3-methylthiopropanol + NAD(+) | intracellular | 1.1.1.1 | MetaCyc_GH9O_1491_MONOMER or MetaCyc_GH9O_1728_MONOMER or MetaCyc_GH9O_2684_MONOMER | -
MNXR8926_i: Secondary_alcohol:NAD+ oxidoreductase | H(+) + NADH(2-) + ketone <-> a secondary alcohol + NAD(+) | intracellular | 1.1.1.1, 1.1.1.- | MetaCyc_GH9O_1491_MONOMER or MetaCyc_GH9O_1728_MONOMER or MetaCyc_GH9O_2684_MONOMER | -
RXN66-478 | phytol + NAD(+) <-> phytenal: C20H38O + NADH(2-) + H(+) | intracellular | - | MetaCyc_GH9O_1491_MONOMER or MetaCyc_GH9O_1728_MONOMER or MetaCyc_GH9O_2684_MONOMER | -
MNXR16261_i: 3-Methylbutanol:NAD(P) oxidoreductase | H(+) + NADH(2-) + 3-methylbutanal <-> isoamylol + NAD(+) | intracellular | 1.1.1.1, 1.1.1.265 | MetaCyc_GH9O_1491_MONOMER or MetaCyc_GH9O_1728_MONOMER or MetaCyc_GH9O_2684_MONOMER | -
MNXR56781_i: Hydrogen:NAD+ oxidoreductase | H(+) + NADH(2-) <-> NAD(+) + H2 | intracellular | 1.12.1.2, 1.8.1.15 | MetaCyc_GH9O_1430_MONOMER or MetaCyc_GH9O_1431_MONOMER or MetaCyc_GH9O_3919_MONOMER or MetaCyc_GH9O_3920_MONOMER or MetaCyc_GH9O_3921_MONOMER or MetaCyc_GH9O_3922_MONOMER | -
MNXR59109_i: Reduced ferredoxin:dinitrogen oxidoreductase (ATP-hydrolysing) | H2 <-> 2 H(+) + 2 e(-) | intracellular | 1.18.6.1 | MetaCyc_GH9O_3536_MONOMER | -
MNXR64198_i | thioredoxin <-> thioredoxin disulfide + 2 e(-) | intracellular | - | - | -
MNXR63596_i | thioredoxin + a protein-L-methionine-(S)-S-oxide <-> thioredoxin disulfide + H2O + L-methionine zwitterion | intracellular | 1.8.4.11 | MetaCyc_GH9O_5537_MONOMER | -
MNXR8095_i: S-adenosyl-L-methionine:fluoride adenosyltransferase | 5'-deoxy-5'-fluoroadenosine + L-methionine zwitterion <-> S-adenosyl-L-methionine + fluoride | intracellular | 2.5.1.63 | - | -
MNXR62389_i | S-adenosyl-L-homocysteine + malonyl-CoA methyl ester <-> S-adenosyl-L-methionine + malonyl-CoA | intracellular | 2.1.1.197 | - | -
MNXR63809_i | holo-[acyl-carrier protein] + malonyl-CoA <-> CoA + a malonate decarboxylase (malonyl form) | intracellular | 2.3.1.- | MetaCyc_GH9O_2326_MONOMER | -
MNXR23978_i | H(+) + a malonate decarboxylase (malonyl form) <-> CO(2) + a malonate decarboxylase (acetyl form) | intracellular | 4.1.1.87 | - | -
MNXR23977_i | malonate(2-) + a malonate decarboxylase (acetyl form) <-> acetate + a malonate decarboxylase (malonyl form) | intracellular | 2.3.1.187 | - | -
MNXR20224_i | acetate + ATP + a [citrate-lyase] (thiol form) <-> diphosphate(3-) + AMP + a [citrate-lyase] (acetyl form) | intracellular | 6.2.1.22 | - | -
MNXR19391_i | S-acetylphosphopantotheine(2-) + a [citrate-lyase] (thiol form) <-> D-pantetheine 4'-phosphate + a [citrate-lyase] (acetyl form) | intracellular | 2.3.1.49 | - | -
MNXR20227_i | 6 H2O + a [citrate-lyase] (acetyl form) <-> 6 acetate + a [citrate-lyase] (thiol form) | intracellular | 3.1.2.16 | - | -
MNXR20229_i | citrate + a [citrate-lyase] (acetyl form) <-> a [citrate-lyase] (citryl form) + acetate | intracellular | 2.8.3.10 | MetaCyc_GH9O_70_MONOMER or MetaCyc_GH9O_2930_MONOMER | -
MNXR20228_i | oxaloacetate + a [citrate-lyase] (acetyl form) <-> a [citrate-lyase] (citryl form) | intracellular | 4.1.3.34 | MetaCyc_GH9O_70_MONOMER or MetaCyc_GH9O_2930_MONOMER | -
MNXR55232_i | 2-Amino-4-hydroxy-6-hydroxymethyl-7,8-dihydropteridine diphosphate + 4-(β-D-ribofuranosyl)aminobenzene-5'-phosphate <-> 2 H(+) + diphosphate(3-) + 7,8-H2pterin-6-yl-methyl-4-(β-D-ribofuranosyl)aminobenzene 5'-phosphate | intracellular | - | MetaCyc_GH9O_4099_MONOMER | -
MNXR20784_i | H(+) + canavaninosuccinate + diphosphate(3-) + AMP <-> O-ureidohomoserine + ATP + L-aspartate(1-) | intracellular | 6.3.4.5 | MetaCyc_GH9O_4092_MONOMER | -
MNXR23556_i | carbamoyl phosphate(2-) + L-canaline <-> O-ureidohomoserine + phosphate | intracellular | 2.1.3.- | MetaCyc_GH9O_5608_MONOMER or MetaCyc_GH9O_5615_MONOMER | -
MNXR36924_i | an L-amino acid + L-aspartate(1-) <-> a dipetide with aspartate at N-terminal + H2O | intracellular | 3.4.13.21 | MetaCyc_GH9O_5173_MONOMER | -
MNXR55084_i | H(+) + succinate(2-) + Iminoaspartate <-> L-aspartate(1-) + fumarate(2-) | intracellular | 1.4.3.-, 1.4.3.16 | MetaCyc_GH9O_334_MONOMER | -
MNXR22505_i | L-canavanine + fumarate(2-) <-> canavaninosuccinate | intracellular | 4.3.2.1 | MetaCyc_GH9O_5098_MONOMER | -
MNXR20707_i | diphosphate(3-) + AMP + 3-phenylpropionyl-CoA <-> CoA + 3-phenylpropionate + ATP | intracellular | - | - | -
MNXR62135_i | selenophosphate + O-phospho-L-seryl-tRNA(Sec) <-> diphosphate(3-) + H2O + L-selenocysteinyl-tRNA(Sec) | intracellular | 2.9.1.2 | MetaCyc_GH9O_4565_MONOMER | -
MNXR59141_i: Deoxynucleoside triphosphate:DNA deoxynucleotidyltransferase | 2'-deoxyribonucleoside triphosphate + DNA <-> diphosphate(3-) + DNA | intracellular | 2.7.7.31, 2.7.7.49, 2.7.7.7 | MetaCyc_GH9O_122_MONOMER or MetaCyc_GH9O_294_MONOMER or MetaCyc_GH9O_1142_MONOMER or MetaCyc_GH9O_1143_MONOMER or MetaCyc_GH9O_1291_MONOMER or MetaCyc_GH9O_2319_MONOMER or MetaCyc_GH9O_2897_MONOMER or MetaCyc_GH9O_3081_MONOMER or MetaCyc_GH9O_3282_MONOMER or MetaCyc_GH9O_3342_MONOMER or MetaCyc_GH9O_4766_MONOMER or MetaCyc_GH9O_4950_MONOMER or MetaCyc_GH9O_5623_MONOMER | -
MNXR36914_i | DNA + 2,6-diamino-5-formamido-4-hydroxypyrimidine <-> a DNA containing ring-opened 7-methylguanine + H2O | intracellular | 3.2.2.23 | MetaCyc_GH9O_4614_MONOMER | -
MNXR61647_i | H2O + DNA <-> a 5'-phospho terminated DNA + a 3'-hydroxy terminated DNA | intracellular | 3.1.21.7 | MetaCyc_GH9O_5732_MONOMER | -
MNXR61655_i | H2O + a RNA-DNA hybrid <-> DNA + a nucleoside monophosphate | intracellular | 3.1.26.4 | MetaCyc_GH9O_293_MONOMER or MetaCyc_GH9O_3343_MONOMER | -
MNXR37944_i | a tRNA precursor with a 5' extension and a long 3' trailer <-> a tRNA precursor with a 5' extension + a nucleoside monophosphate | intracellular | 3.1.13.1 | MetaCyc_GH9O_1550_MONOMER | -
MNXR37999_i | ribonucleoside diphosphate + a tRNA precursor with a 5' extension <-> a tRNA precursor with a 5' extension and a short 3' extension + phosphate | intracellular | 2.7.7.56 | MetaCyc_GH9O_3989_MONOMER | -
MNXR38001_i | a tRNA precursor with a 5' extension and a short 3' extension <-> a tRNA precursor with a 5' extension + a nucleoside monophosphate | intracellular | 3.1.13.5 | MetaCyc_GH9O_1397_MONOMER | -
MNXR24308_i | a tRNA precursor with a 5' extension <-> a single-stranded RNA + an uncharged tRNA | intracellular | 3.1.26.5 | MetaCyc_GH9O_666_MONOMER or MetaCyc_GH9O_1884_MONOMER or MetaCyc_GH9O_4188_MONOMER or MetaCyc_GH9O_4770_MONOMER | -
MNXR19663_i | RNase III mRNA processing substrate <-> RNase III processing product mRNA + 2 a single-stranded RNA | intracellular | 3.1.26.3 | MetaCyc_GH9O_666_MONOMER or MetaCyc_GH9O_1884_MONOMER or MetaCyc_GH9O_4188_MONOMER | -
MNXR24321_i | RNase E mRNA processing substrate <-> RNase E processing product mRNA + a single-stranded RNA | intracellular | 3.1.26.12 | MetaCyc_GH9O_666_MONOMER or MetaCyc_GH9O_1884_MONOMER or MetaCyc_GH9O_2337_MONOMER or MetaCyc_GH9O_4188_MONOMER | -
MNXR19661_i | RNase E degradation substrate mRNA <-> a single-stranded RNA | intracellular | 3.1.26.12 | MetaCyc_GH9O_666_MONOMER or MetaCyc_GH9O_1884_MONOMER or MetaCyc_GH9O_2337_MONOMER or MetaCyc_GH9O_4188_MONOMER | -
MNXR24322_i | 5S rRNA + 2 a single-stranded RNA <-> 9S rRNA | intracellular | 3.1.26.12 | MetaCyc_GH9O_666_MONOMER or MetaCyc_GH9O_1884_MONOMER or MetaCyc_GH9O_2337_MONOMER or MetaCyc_GH9O_4188_MONOMER | -
MNXR24323_i | RNase G degradation substrate mRNA <-> 2 a single-stranded RNA | intracellular | 3.1.26.12 | MetaCyc_GH9O_666_MONOMER or MetaCyc_GH9O_1884_MONOMER or MetaCyc_GH9O_2337_MONOMER or MetaCyc_GH9O_4188_MONOMER | -
MNXR19665_i | a tRNA precursor with a 5' extension and a short 3' extension <-> a single-stranded RNA + a tRNA precursor with a short 3' extension | intracellular | 3.1.26.5 | MetaCyc_GH9O_666_MONOMER or MetaCyc_GH9O_1884_MONOMER or MetaCyc_GH9O_4188_MONOMER or MetaCyc_GH9O_4770_MONOMER | -
MNXR38000_i | ribonucleoside diphosphate + an uncharged tRNA <-> a tRNA precursor with a short 3' extension + phosphate | intracellular | 2.7.7.56 | MetaCyc_GH9O_3989_MONOMER | -
MNXR38002_i | a tRNA precursor with a short 3' extension <-> an uncharged tRNA + a nucleoside monophosphate | intracellular | 3.1.13.5 | MetaCyc_GH9O_1397_MONOMER | -
MNXR38004_i | a nucleoside monophosphate <-> mutated tRNA | intracellular | 3.1.13.1 | MetaCyc_GH9O_1550_MONOMER | -
MNXR37948_i | DNA <-> a nucleoside monophosphate | intracellular | 3.1.11.- | MetaCyc_GH9O_3282_MONOMER | -
MNXR61639_i | H2O + oligonucleotide <-> a nucleoside monophosphate | intracellular | 3.1.13.3 | MetaCyc_GH9O_5472_MONOMER | -